One subsystem of 1196171.3 (emmamglass/PATHGENN), a genome-scale metabolic model of Listeria monocytogenes serotype 4b str. 02-1103: 3 reactions and 17 genes.
The model file names no subsystems; reactions are grouped by the subsystem or pathway that their identifiers have in BiGG, VMH, KEGG or MetaCyc, so a group may be only a fragment of its pathway.
The model names genes by KEGG entries, such as rdp:RD2015_3675. These are probably homologs, not this organism's own genes.

1. Hexokinase, EC 2.7.1.1, 2.7.1.2
   D-Glucose + ATP <=> D-glucose-6-phosphate + ADP + H+  (cytosol)
   Genes: rdp:RD2015_3675 or myl:C3E77_01360 or ptx:ABW99_20025 or lmf:LMOf2365_1356 or roc:HF520_01695 or gym:GYMC10_4090 or bgl:bglu_1g08040 or masw:AM586_23275 or lch:Lcho_3330 or miu:ABE85_02535 or bce:BC0441 or cbe:Cbei_4565 or lmot:LMOSLCC2540_0038 or aqt:FN924_15425

2. Myo-Inositol-1(Or 4)-Monophosphatase, EC 3.1.3.25
   Inositol 3-phosphate + H2O => Phosphate + L-Inositol  (cytosol)
   Genes: lmf:LMOf2365_1083 or eat:EAT1b_2794

3. myo-Inositol:NAD+ 2-oxidoreductase, EC 1.1.1.18
   NAD + L-Inositol <=> 2-Inosose + NADH + H+  (cytosol)
   Genes: rbz:B9057_15570

Genes: rdp:RD2015_3675, myl:C3E77_01360, ptx:ABW99_20025, lmf:LMOf2365_1356, roc:HF520_01695, gym:GYMC10_4090, bgl:bglu_1g08040, masw:AM586_23275, lch:Lcho_3330, miu:ABE85_02535, bce:BC0441, cbe:Cbei_4565, lmot:LMOSLCC2540_0038, aqt:FN924_15425, lmf:LMOf2365_1083, eat:EAT1b_2794, rbz:B9057_15570

Subsystem: Streptomycin biosynthesis